One subsystem of Recon1 (opencobra/cobratoolbox), a genome-scale metabolic model of Homo sapiens: 44 reactions and 10 genes.

1. Chondroitin sulfate A proteoglycan protease, lysosome (endosome)
   H2O + chondroitin sulfate A (GalNAc4S-GlcA) proteoglycan => chondroitin sulfate A (GalNAc4S-GlcA), free chain + protein-linked serine residue (glycosaminoglycan attachment site)  (lysosome)

2. N-acetylgalactosamine-4-sulfatase, lysosomal
   H2O + chondroitin sulfate A (GalNAc4S-GlcA), free chain <=> H+ + sulfate + chondroitin sulfate A (GalNAc4S-GlcA), degradation product 1  (lysosome)
   Genes: (ARSB) or (ARSB)

3. Beta-N-acetylhexosaminidase, lysosomal
   H2O + chondroitin sulfate A (GalNAc4S-GlcA), degradation product 1 => chondroitin sulfate A (GalNAc4S-GlcA), degradation product 2 + N-acetyl-D-galactosamine  (lysosome)
   Genes: (HEXA and HEXB) or (HEXA) or (HEXB)

4. Beta-glucuronidase, lysosomal
   H2O + chondroitin sulfate A (GalNAc4S-GlcA), degradation product 2 => chondroitin sulfate A (GalNAc4S-GlcA), degradation product 3 + D-glucuronate  (lysosome)
   Genes: GUSB

5. N-acetylgalactosamine-4-sulfatase, lysosomal
   H2O + chondroitin sulfate A (GalNAc4S-GlcA), degradation product 3 <=> H+ + sulfate + chondroitin sulfate A (GalNAc4S-GlcA), degradation product 4  (lysosome)
   Genes: (ARSB) or (ARSB)

6. Beta-N-acetylhexosaminidase, lysosomal
   H2O + chondroitin sulfate A (GalNAc4S-GlcA), degradation product 4 => N-acetyl-D-galactosamine + chondroitin sulfate A (GalNAc4S-GlcA), degradation product 5  (lysosome)
   Genes: (HEXA and HEXB) or (HEXA) or (HEXB)

7. Degradation of proteoglycan linkage region, lysosomal
   4 H2O + chondroitin sulfate A (GalNAc4S-GlcA), degradation product 5 => H+ + sulfate + 2 D-galactose + D-glucuronate + aldehydo-D-xylose  (lysosome)

8. N-acetylgalactosamine-4-sulfatase, lysosomal
   H2O + chondroitin sulfate B / dermatan sulfate (IdoA2S-GalNAc4S), free chain <=> H+ + sulfate + chondroitin sulfate B / dermatan sulfate (IdoA2S-GalNAc4S), degradation product 1  (lysosome)
   Genes: (ARSB) or (ARSB)

9. Beta-N-acetylhexosaminidase, lysosomal
   H2O + chondroitin sulfate B / dermatan sulfate (IdoA2S-GalNAc4S), degradation product 1 => N-acetyl-D-galactosamine + chondroitin sulfate B / dermatan sulfate (IdoA2S-GalNAc4S), degradation product 2  (lysosome)
   Genes: (HEXA) or (HEXA and HEXB) or (HEXB)

10. Iduronate-2-sulfatase, lysosomal
   H2O + chondroitin sulfate B / dermatan sulfate (IdoA2S-GalNAc4S), degradation product 2 => H+ + sulfate + chondroitin sulfate B / dermatan sulfate (IdoA2S-GalNAc4S), degradation product 3  (lysosome)
   Genes: (IDS) or (IDS)

11. Alpha-L-iduronidase, lysosomal
   H2O + chondroitin sulfate B / dermatan sulfate (IdoA2S-GalNAc4S), degradation product 3 => chondroitin sulfate A (GalNAc4S-GlcA), degradation product 3 + L-iduronate  (lysosome)
   Genes: IDUA

12. N-acetylgalactosamine-4-sulfatase, lysosomal
   H2O + chondroitin sulfate E (GalNAc4,6diS-GlcA), free chain <=> H+ + sulfate + chondroitin sulfate E (GalNAc4,6diS-GlcA), degradation product 1  (lysosome)
   Genes: (ARSB) or (ARSB)

13. N-acetylgalactosamine-6-sulfatase, lysosomal
   H2O + chondroitin sulfate E (GalNAc4,6diS-GlcA), degradation product 1 <=> H+ + sulfate + chondroitin sulfate E (GalNAc4,6diS-GlcA), degradation product 2  (lysosome)
   Genes: (CTSA) and (GLB1) and (GALNS) and (NEU1)

14. Beta-N-acetylhexosaminidase, lysosomal
   H2O + chondroitin sulfate E (GalNAc4,6diS-GlcA), degradation product 2 => chondroitin sulfate E (GalNAc4,6diS-GlcA), degradation product 3 + N-acetyl-D-galactosamine  (lysosome)
   Genes: (HEXA and HEXB) or (HEXB) or (HEXA)

15. Beta-glucuronidase, lysosomal
   H2O + chondroitin sulfate E (GalNAc4,6diS-GlcA), degradation product 3 => chondroitin sulfate E (GalNAc4,6diS-GlcA), degradation product 4 + D-glucuronate  (lysosome)
   Genes: GUSB

16. N-acetylgalactosamine-4-sulfatase, lysosomal
   H2O + chondroitin sulfate E (GalNAc4,6diS-GlcA), degradation product 4 <=> H+ + sulfate + chondroitin sulfate E (GalNAc4,6diS-GlcA), degradation product 5  (lysosome)
   Genes: (ARSB) or (ARSB)

17. N-acetylgalactosamine-6-sulfatase, lysosomal
   H2O + chondroitin sulfate E (GalNAc4,6diS-GlcA), degradation product 5 <=> H+ + sulfate + chondroitin sulfate E (GalNAc4,6diS-GlcA), degradation product 6  (lysosome)
   Genes: (CTSA) and (GLB1) and (GALNS) and (NEU1)

18. Beta-N-acetylhexosaminidase, lysosomal
   H2O + chondroitin sulfate E (GalNAc4,6diS-GlcA), degradation product 6 => N-acetyl-D-galactosamine + chondroitin sulfate E (GalNAc4,6diS-GlcA), degradation product 7  (lysosome)
   Genes: (HEXA and HEXB) or (HEXB) or (HEXA)

19. Degradation of proteoglycan linkage region, lysosomal
   5 H2O + chondroitin sulfate E (GalNAc4,6diS-GlcA), degradation product 7 => 2 H+ + 2 sulfate + 2 D-galactose + D-glucuronate + aldehydo-D-xylose  (lysosome)

20. N-acetylgalactosamine-6-sulfatase, lysosomal
   H2O + chondroitin sulfate C (GalNAc6S-GlcA), degradation product 3 <=> H+ + sulfate + chondroitin sulfate C (GalNAc6S-GlcA), degradation product 4  (lysosome)
   Genes: (CTSA) and (GLB1) and (GALNS) and (NEU1)

21. Beta-N-acetylhexosaminidase, lysosomal
   H2O + chondroitin sulfate C (GalNAc6S-GlcA), degradation product 4 => N-acetyl-D-galactosamine + chondroitin sulfate C (GalNAc6S-GlcA), degradation product 5  (lysosome)
   Genes: (HEXA) or (HEXA and HEXB) or (HEXB)

22. Degradation of proteoglycan linkage region, lysosomal
   4 H2O + chondroitin sulfate C (GalNAc6S-GlcA), degradation product 5 => H+ + sulfate + 2 D-galactose + D-glucuronate + aldehydo-D-xylose  (lysosome)

23. N-acetylgalactosamine-6-sulfatase, lysosomal
   H2O + chondroitin sulfate D (GlcNAc6S-GlcA2S), free chain <=> H+ + sulfate + chondroitin sulfate D (GlcNAc6S-GlcA2S), degradation product 1  (lysosome)
   Genes: (CTSA) and (GLB1) and (GALNS) and (NEU1)

24. Beta-N-acetylhexosaminidase, lysosomal
   H2O + chondroitin sulfate D (GlcNAc6S-GlcA2S), degradation product 1 => N-acetyl-D-galactosamine + chondroitin sulfate D (GlcNAc6S-GlcA2S), degradation product 2  (lysosome)
   Genes: (HEXA and HEXB) or (HEXB) or (HEXA)

25. Glucuronate-2-sulfatase, lysosomal
   H2O + chondroitin sulfate D (GlcNAc6S-GlcA2S), degradation product 2 => H+ + sulfate + chondroitin sulfate D (GlcNAc6S-GlcA2S), degradation product 3  (lysosome)

26. Beta-glucuronidase, lysosomal
   H2O + chondroitin sulfate D (GlcNAc6S-GlcA2S), degradation product 3 => D-glucuronate + chondroitin sulfate D (GlcNAc6S-GlcA2S), degradation product 4  (lysosome)
   Genes: GUSB

27. Beta-N-acetylhexosaminidase A, lysosomal
   2 H2O + chondroitin sulfate D (GlcNAc6S-GlcA2S), degradation product 4 => H+ + sulfate + N-acetyl-D-galactosamine + chondroitin sulfate D (GlcNAc6S-GlcA2S), degradation product 6  (lysosome)
   Genes: (HEXA) or (HEXA and HEXB)

28. Glucuronate-2-sulfatase, lysosomal
   H2O + chondroitin sulfate D (GlcNAc6S-GlcA2S), degradation product 6 => H+ + sulfate + chondroitin sulfate C (GalNAc6S-GlcA), degradation product 5  (lysosome)

29. N-acetylgalactosamine-6-sulfatase, lysosomal
   H2O + chondroitin sulfate D (GlcNAc6S-GlcA2S), degradation product 4 <=> H+ + sulfate + chondroitin sulfate D (GlcNAc6S-GlcA2S), degradation product 5  (lysosome)
   Genes: (CTSA) and (GLB1) and (GALNS) and (NEU1)

30. Beta-N-acetylhexosaminidase, lysosomal
   H2O + chondroitin sulfate D (GlcNAc6S-GlcA2S), degradation product 5 => N-acetyl-D-galactosamine + chondroitin sulfate D (GlcNAc6S-GlcA2S), degradation product 6  (lysosome)
   Genes: (HEXA and HEXB) or (HEXB) or (HEXA)

31. N-acetylgalactosamine-6-sulfatase, lysosomal
   H2O + chondroitin sulfate C (GalNAc6S-GlcA), free chain <=> H+ + sulfate + chondroitin sulfate C (GalNAc6S-GlcA), degradation product 1  (lysosome)
   Genes: (CTSA) and (GLB1) and (GALNS) and (NEU1)

32. Beta-N-acetylhexosaminidase, lysosomal
   H2O + chondroitin sulfate C (GalNAc6S-GlcA), degradation product 1 => chondroitin sulfate C (GalNAc6S-GlcA), degradation product 2 + N-acetyl-D-galactosamine  (lysosome)
   Genes: (HEXA) or (HEXA and HEXB) or (HEXB)

33. Beta-glucuronidase, lysosomal
   H2O + chondroitin sulfate C (GalNAc6S-GlcA), degradation product 2 => D-glucuronate + chondroitin sulfate C (GalNAc6S-GlcA), degradation product 3  (lysosome)
   Genes: GUSB

34. Beta-N-acetylhexosaminidase A, lysosomal
   2 H2O + chondroitin sulfate C (GalNAc6S-GlcA), degradation product 3 => H+ + sulfate + N-acetyl-D-galactosamine + chondroitin sulfate C (GalNAc6S-GlcA), degradation product 5  (lysosome)
   Genes: (HEXA) or (HEXA and HEXB)

35. Beta-N-acetylhexosaminidase A, lysosomal
   3 H2O + chondroitin sulfate E (GalNAc4,6diS-GlcA), degradation product 4 => 2 H+ + 2 sulfate + N-acetyl-D-galactosamine + chondroitin sulfate E (GalNAc4,6diS-GlcA), degradation product 7  (lysosome)
   Genes: (HEXA) or (HEXA and HEXB)

36. Beta-N-acetylhexosaminidase A, lysosomal
   2 H2O + chondroitin sulfate A (GalNAc4S-GlcA), free chain => H+ + sulfate + chondroitin sulfate A (GalNAc4S-GlcA), degradation product 2 + N-acetyl-D-galactosamine  (lysosome)
   Genes: (HEXA) or (HEXA and HEXB)

37. Chondroitin sulfate B proteoglycan protease, lysosome (endosome)
   H2O + chondroitin sulfate B / dermatan sulfate (IdoA2S-GalNAc4S) proteoglycan => chondroitin sulfate B / dermatan sulfate (IdoA2S-GalNAc4S), free chain + protein-linked serine residue (glycosaminoglycan attachment site)  (lysosome)

38. Beta-N-acetylhexosaminidase A, lysosomal
   2 H2O + chondroitin sulfate B / dermatan sulfate (IdoA2S-GalNAc4S), free chain => H+ + sulfate + N-acetyl-D-galactosamine + chondroitin sulfate B / dermatan sulfate (IdoA2S-GalNAc4S), degradation product 2  (lysosome)
   Genes: (HEXA) or (HEXA and HEXB)

39. Chondroitin sulfate C proteoglycan protease, lysosome (endosome)
   H2O + chondroitin sulfate C (GalNAc6S-GlcA) proteoglycan => chondroitin sulfate C (GalNAc6S-GlcA), free chain + protein-linked serine residue (glycosaminoglycan attachment site)  (lysosome)

40. Beta-N-acetylhexosaminidase A, lysosomal
   2 H2O + chondroitin sulfate C (GalNAc6S-GlcA), free chain => H+ + sulfate + chondroitin sulfate C (GalNAc6S-GlcA), degradation product 2 + N-acetyl-D-galactosamine  (lysosome)
   Genes: (HEXA) or (HEXA and HEXB)

41. Chondroitin sulfate D proteoglycan protease, lysosome (endosome)
   H2O + chondroitin sulfate D (GlcNAc6S-GlcA2S) proteoglycan => chondroitin sulfate D (GlcNAc6S-GlcA2S), free chain + protein-linked serine residue (glycosaminoglycan attachment site)  (lysosome)

42. Beta-N-acetylhexosaminidase A, lysosomal
   2 H2O + chondroitin sulfate D (GlcNAc6S-GlcA2S), free chain => H+ + sulfate + N-acetyl-D-galactosamine + chondroitin sulfate D (GlcNAc6S-GlcA2S), degradation product 2  (lysosome)
   Genes: (HEXA) or (HEXA and HEXB)

43. Chondroitin sulfate E proteoglycan protease, lysosome (endosome)
   H2O + chondroitin sulfate E (GalNAc4,6diS-GlcA) proteoglycan => chondroitin sulfate E (GalNAc4,6diS-GlcA), free chain + protein-linked serine residue (glycosaminoglycan attachment site)  (lysosome)

44. Beta-N-acetylhexosaminidase A, lysosomal
   3 H2O + chondroitin sulfate E (GalNAc4,6diS-GlcA), free chain => 2 H+ + 2 sulfate + chondroitin sulfate E (GalNAc4,6diS-GlcA), degradation product 3 + N-acetyl-D-galactosamine  (lysosome)
   Genes: (HEXA) or (HEXA and HEXB)

Subsystem: Chondroitin sulfate degradation